A KEGG organism pathway
Organism: Glaesserella parasuis ZJ0906 (Prokaryotes > Bacteria > other Gammaproteobacteria > Glaesserella)
The steps and any description are KEGG's general ones. This genome's genes are matched to them by orthology.

Reaction sequence 1 (genes listed for only part of it)
1) D-Glucose 1-phosphate => UDP-glucose. UTP + D-Glucose 1-phosphate <=> Diphosphate + UDP-glucose (R00289, EC 2.7.7.9). Catalysed by UTP--glucose-1-phosphate uridylyltransferase: K756_03600.
2) UDP-glucose => Amylose. Reaction R00292. No gene is listed for this step.
3) From the substrate of step 1: D-Glucose 1-phosphate => ADP-glucose. ATP + D-Glucose 1-phosphate <=> Diphosphate + ADP-glucose (R00948, EC 2.7.7.27). Catalysed by glucose-1-phosphate adenylyltransferase: glgC (K756_05100).
4) ADP-glucose => Amylose. ADP-glucose + Amylose <=> ADP + Amylose (R02421, EC 2.4.1.21). Catalysed by starch synthase: glgA (K756_05095).
5) Amylose <=> Starch (R02110, EC 2.4.1.18). Catalysed by 1,4-alpha-glucan branching enzyme: K756_05110.

Further reactions
Starch => D-Glucose 1-phosphate. Starch + Orthophosphate <=> Amylose + D-Glucose 1-phosphate (R02111, EC 2.4.1.1). Catalysed by glycogen phosphorylase: K756_05830, K756_06610; 4-alpha-glucanotransferase: malQ (K756_05355); glycogen debranching enzyme: K756_05105.
D-Glucose 6-phosphate <=> D-Fructose 6-phosphate (R00771, EC 5.3.1.9). Catalysed by glucose-6-phosphate isomerase: pgi (K756_00760).
alpha,alpha-Trehalose => alpha,alpha'-Trehalose 6-phosphate. alpha,alpha-Trehalose + Protein N(pi)-phospho-L-histidine <=> alpha,alpha'-Trehalose 6-phosphate + Protein histidine (R02780, EC 2.7.1.201). Catalysed by sugar PTS system EIIA component: K756_02130.
Cellobiose => 6-Phospho-beta-D-glucosyl-(1,4)-D-glucose. Protein N(pi)-phospho-L-histidine + Cellobiose <=> Protein histidine + 6-Phospho-beta-D-glucosyl-(1,4)-D-glucose (R11172, EC 2.7.1.205). Catalysed by cellobiose PTS system EIIC component: K756_10575.
Maltose => Maltose 6'-phosphate. Protein N(pi)-phospho-L-histidine + Maltose <=> Protein histidine + Maltose 6'-phosphate (R04111, EC 2.7.1.208). Catalysed by sugar PTS system EIIA component: K756_02130.
Maltose => D-Glucose + Amylose. Amylose + n D-Glucose <=> n Maltose (R05196, EC 2.4.1.25). Catalysed by 4-alpha-glucanotransferase: malQ.
Sucrose => D-Glucose + D-Fructose. Sucrose + H2O <=> D-Fructose + D-Glucose (R00801, EC 3.2.1.26). Catalysed by beta-fructofuranosidase: K756_01240.
D-Fructose => D-Fructose 6-phosphate. ATP + D-Fructose <=> ADP + D-Fructose 6-phosphate (R00760, EC 2.7.1.4). Catalysed by fructokinase: K756_11375.
Sucrose => Sucrose 6-phosphate. Sucrose + Protein N(pi)-phospho-L-histidine <=> Sucrose 6-phosphate + Protein histidine (R00811, EC 2.7.1.211). Catalysed by sucrose PTS system EIIBCA or EIIBC component: K756_02365.
Sucrose 6-phosphate => D-Fructose + D-Glucose 6-phosphate. Sucrose 6-phosphate + H2O <=> D-Fructose + D-Glucose 6-phosphate (R03921, EC 3.2.1.26). Catalysed by beta-fructofuranosidase: K756_01240.

The pathway described above: Starch and sucrose metabolism - Glaesserella parasuis ZJ0906
KEGG pathway hpaz00500
Class: Metabolism > Carbohydrate metabolism

Modules complete in this genome
Glycogen biosynthesis, glucose-1P => glycogen/starch (M00854)
